One subsystem of Path2Models BMID000000142504, a genome-scale metabolic model of Enterococcus faecalis str. Symbioflor 1: 25 reactions and 30 genes.
The model assigns no subsystems; reactions are grouped by the KEGG pathway of their KEGG reaction, so a group may be only a fragment of its pathway. Arrows are two-way because the pipeline did not curate directions.

1. selenophosphate:L-seryl-tRNASec selenium transferase, EC 2.9.1.1
   H(+) + phosphate + L-selenocysteinyl-tRNA(Sec) <=> selenophosphate + L-seryl-tRNA(Sec)  (intracellular)
   Genes: EFS1_0666 or EFS1_2411
   KEGG R08219

2. L-serine:tRNASec ligase (AMP-forming), EC 6.1.1.11
   H(+) + ATP + L-serine + tRNA(Sec) <=> diphosphate(3-) + AMP + L-seryl-tRNA(Sec)  (intracellular)
   Genes: EFS1_0095 or EFS1_2692
   KEGG R08218

3. L-Isoleucine:tRNA(Ile) ligase (AMP-forming), EC 6.1.1.5
   H(+) + diphosphate(3-) + AMP + L-isoleucyl-tRNA(Ile) <=> L-isoleucine zwitterion + ATP + tRNA(Ile)  (intracellular)
   Genes: EFS1_0830
   KEGG R03656

4. L-Asparagine:tRNA(Asn) ligase (AMP-forming), EC 6.1.1.22
   H(+) + diphosphate(3-) + AMP + Asn-tRNA(Asn) <=> L-asparagine zwitterion + ATP + tRNA(Asn)  (intracellular)
   Genes: EFS1_1903
   KEGG R03648

5. L-Histidine:tRNA(His) ligase (AMP-forming), EC 6.1.1.21
   H(+) + diphosphate(3-) + AMP + L-histidyl-tRNA(His) <=> L-histidine zwitterion + ATP + tRNA(His)  (intracellular)
   Genes: EFS1_1694
   KEGG R03655

6. L-Phenylalanine:tRNA(Ala) ligase (AMP-forming), EC 6.1.1.20
   H(+) + diphosphate(3-) + AMP + L-phenylalanyl-tRNA(Phe) <=> ATP + tRNA(Phe) + L-phenylalanine  (intracellular)
   Genes: EFS1_0943 or EFS1_0944
   KEGG R03660

7. L-Arginine:tRNA(Arg) ligase (AMP-forming), EC 6.1.1.19
   2 H(+) + diphosphate(3-) + AMP + Arg-tRNA(Arg) <=> ATP + L-argininium(1+) + tRNA(Arg)  (intracellular)
   Genes: EFS1_1992
   KEGG R03646

8. L-Cysteine:tRNA(Cys) ligase (AMP-forming), EC 6.1.1.16
   H(+) + ATP + L-cysteine zwitterion + tRNA(Cys) <=> diphosphate(3-) + AMP + L-cysteinyl-tRNA(Cys)  (intracellular)
   Genes: EFS1_0046
   KEGG R03650

9. glycine:tRNA(Gly) ligase (AMP-forming), EC 6.1.1.14
   H(+) + diphosphate(3-) + AMP + glycyl-tRNA(Gly) <=> glycine + ATP + tRNA(Gly)  (intracellular)
   Genes: EFS1_1933 or EFS1_1934
   KEGG R03654

10. L-Aspartate:tRNA(Asp) ligase (AMP-forming), EC 6.1.1.12, 6.1.1.23
   ATP + L-aspartate(1-) + tRNA(Asp) <=> diphosphate(3-) + AMP + L-aspartyl-tRNA(Asn)  (intracellular)
   Genes: EFS1_1693
   KEGG R05577

11. Asp-tRNA(Asn):L-glutamine amido-ligase (ADP-forming), EC 6.3.5.6
   H2O + ATP + L-glutamine zwitterion + L-aspartyl-tRNA(Asn) <=> 2 H(+) + ADP + L-glutamate + Asn-tRNA(Asn) + phosphate  (intracellular)
   Genes: EFS1_0570 or EFS1_0571 or EFS1_0572
   KEGG R04212

12. Glu-tRNA(Gln):L-glutamine amido-ligase(ADP-forming), EC 6.3.5.7
   H2O + ATP + L-glutamine zwitterion + L-glutamyl-tRNA(Glu) <=> 2 H(+) + ADP + L-glutamate + Gln-tRNA(Gln) + phosphate  (intracellular)
   Genes: EFS1_0570 or EFS1_0571 or EFS1_0572
   KEGG R03905

13. L-Glutamate:tRNA(Gln) ligase (AMP-forming), EC 6.1.1.24
   H(+) + ATP + tRNA(Gln) + L-glutamate <=> diphosphate(3-) + AMP + L-glutamyl-tRNA(Glu)  (intracellular)
   Genes: EFS1_0044
   KEGG R03651

14. L-glutamate:tRNA(Glu) ligase (AMP-forming), EC 6.1.1.17, 6.1.1.24
   ATP + L-glutamate + tRNA(Glu) <=> diphosphate(3-) + AMP + L-glutamyl-tRNA(Glu)  (intracellular)
   Genes: EFS1_0044
   KEGG R05578

15. L-Serine:tRNA(Ser) ligase (AMP-forming), EC 6.1.1.11
   H(+) + diphosphate(3-) + AMP + L-seryl-tRNA(Ser) <=> ATP + L-serine + tRNA(Ser)  (intracellular)
   Genes: EFS1_0095 or EFS1_2692
   KEGG R03662

16. L-Methionine:tRNAMet ligase (AMP-forming), EC 6.1.1.10
   H(+) + diphosphate(3-) + AMP + Met-tRNA(Met) <=> ATP + L-methionine zwitterion + tRNA(Met)  (intracellular)
   Genes: EFS1_0755
   KEGG R03659

17. L-Valine:tRNAVal ligase (AMP-forming), EC 6.1.1.9
   H(+) + diphosphate(3-) + AMP + L-valyl-tRNA(Val) <=> L-valine zwitterion + ATP + tRNA(Val)  (intracellular)
   Genes: EFS1_2387
   KEGG R03665

18. L-Alanine:tRNA(Ala) ligase (AMP-forming), EC 6.1.1.7
   H(+) + diphosphate(3-) + AMP + Ala-tRNA(Ala) <=> ATP + L-alanine zwitterion + tRNA(Ala)  (intracellular)
   Genes: EFS1_1203
   KEGG R03038

19. L-Lysine:tRNALys ligase (AMP-forming), EC 6.1.1.6
   H(+) + ATP + L-lysinium(1+) + MNXM95609 <=> diphosphate(3-) + AMP + L-lysyl-tRNA(Lys)  (intracellular)
   Genes: EFS1_0208
   KEGG R03658

20. L-Leucine:tRNA(Leu) ligase (AMP-forming), EC 6.1.1.4
   H(+) + diphosphate(3-) + AMP + Leu-tRNA(Leu) <=> L-leucine zwitterion + ATP + tRNA(Leu)  (intracellular)
   Genes: EFS1_0640
   KEGG R03657

21. L-Threonine:tRNA(Thr) ligase (AMP-forming), EC 6.1.1.3
   H(+) + diphosphate(3-) + AMP + L-threonyl-tRNA(Thr) <=> L-threonine zwitterion + ATP + tRNA(Thr)  (intracellular)
   Genes: EFS1_2264
   KEGG R03663

22. L-Tryptophan -tRNA(Trp) ligase (AMP-forming), EC 6.1.1.2
   H(+) + diphosphate(3-) + AMP + L-tryptophyl-tRNA(Trp) <=> ATP + tRNA(Trp) + L-tryptophan zwitterion  (intracellular)
   Genes: EFS1_1888 or EFS1_2149
   KEGG R03664

23. L-Tyrosine:tRNA(Tyr) ligase (AMP-forming), EC 6.1.1.1
   H(+) + diphosphate(3-) + AMP + L-tyrosyl-tRNA(Tyr) <=> ATP + L-tyrosine zwitterion + tRNA(Tyr)  (intracellular)
   Genes: EFS1_0481 or EFS1_1547
   KEGG R02918

24. L-proline:tRNA(Pro) ligase (AMP-forming), EC 6.1.1.15
   H(+) + diphosphate(3-) + AMP + L-prolyl-tRNA(Pro) <=> L-proline + ATP + tRNA(Pro)  (intracellular)
   Genes: EFS1_1917
   KEGG R03661

25. 10-Formyltetrahydrofolate:L-methionyl-tRNA N-formyltransferase, EC 2.1.2.9
   (6S)-5,6,7,8-tetrahydrofolate + N-formylmethionyl-tRNA(fMet) <=> 10-formyltetrahydrofolate(2-) + Met-tRNA(Met)  (intracellular)
   Genes: EFS1_2552
   KEGG R03940

Subsystem: Aminoacyl-tRNA biosynthesis